SRR9220367.asm1 (Gibbons-Lab/2021_microbiome_course_data): Lipid Metabolism
Organism: an organism or community that the file does not name
7 reactions and 3 genes.
The model file names no subsystems; reactions are grouped by the subsystem or pathway that their identifiers have in BiGG, VMH, KEGG or MetaCyc, so a group may be only a fragment of its pathway.

1. Transport by Glut-5 Transporter into Extracellular Space (GLCRt1)
   D-Glucarate [extracellular space] <=> D-Glucarate [cytosol]

2. Glycerate kinase (GLYCK_1)
   ATP + (R)-Glycerate => 3-Phospho-D-glycerate + ADP + H+  (cytosol)
   Genes: k141_17_232

3. Glycerophosphodiester phosphodiesterase (Glycerophosphocholine) (GPDDA1_1)
   Sn-Glycero-3-phosphocholine + H2O => Choline + Glycerol 3-phosphate + H+  (extracellular space)
   Genes: k141_15_102

4. Glycerophosphodiester phosphodiesterase (Glycerophosphoethanolamine) (GPDDA2_1)
   Glycerophosphoglycerol + H2O => Glycerol 3-phosphate + Glycerol + H+  (extracellular space)
   Genes: k141_15_102

5. Glycerophosphodiester phosphodiesterase (Glycerophosphoserine) (GPDDA3_1)
   Glycerophosphoserine + H2O => Glycerol 3-phosphate + H+ + L-Serine  (extracellular space)
   Genes: k141_15_102

6. Glycerophosphodiester phosphodiesterase (Glycerophosphoglycerol) (GPDDA4_1)
   Glycerophosphoglycerol [extracellular space] + H2O [cytosol] => Glycerol 3-phosphate [cytosol] + Glycerol [cytosol] + H+ [cytosol]
   Genes: k141_15_102

7. NAD diphosphatase, peroxisomal (NADDPp_1)
   H2O + Nicotinamide adenine dinucleotide <=> AMP + NMN + 2 H+  (cytosol)
   Genes: k141_9_538

Genes: k141_17_232, k141_15_102, k141_9_538